AGORA2 Salmonella enterica subsp enterica serovar Agona str 68 U 05: Vitamin B12 metabolism
Organism: Salmonella enterica subsp enterica serovar Agona str 68 U 05
36 reactions and 30 genes.

1. Cobinamide adenyltransferase (CBIAT), EC 2.5.1.17
   ATP + Cobinamide + H+ <-> Adenosyl cobinamide + triphosphate(5-)  (cytosol)
   Genes: SA68_RS18600

2. Adenosyl cobinamide kinase (ADOCBIK), EC 2.7.1.156
   Adenosyl cobinamide + ATP -> Adenosyl cobinamide phosphate + ADP + H+  (cytosol)
   Genes: SA68_RS21720 or (WP_000951827.1 or SA68_RS09040)

3. Adenosyl cobinamide phosphate guanyltransferase (ACBIPGT), EC 2.7.1.156
   Adenosyl cobinamide phosphate + GTP + H+ -> Adenosine-GDP-cobinamide + Diphosphate  (cytosol)
   Genes: 1265620.3.3277_35.peg

4. Adenosylcobalamin 5-phosphate synthase (ADOCBLS), EC 3.1.3.73
   Adenosine-GDP-cobinamide + N1-(alpha-D-ribosyl)-5,6-dimethylbenzimidazole -> Adenosylcobalamin + GMP + H+  (cytosol)
   Genes: 1265620.3.3278_37.peg

5. Adenosyl cobinamide kinase (GTP) (ADOCBIK2), EC 2.7.1.156
   Adenosyl cobinamide + GTP -> Adenosyl cobinamide phosphate + GDP + H+  (cytosol)
   Genes: SA68_RS21720 or (SA68_RS09040 or WP_000951827.1)

6. NADH cobIIalamin oxidoreductase (CBL2D), EC 1.16.1.4
   2 Cob(I)alamin + H+ + NAD+ <-> 2 Cob(II)alamin + NADH  (cytosol)
   Genes: SA68_RS21545

7. precorrin-3B C17-methyltransferase (CPC3MT), EC 2.1.1.131
   S-Adenosyl-L-methionine + cobalt-precorrin 3 -> S-Adenosyl-L-homocysteine + cobalt-precorrin 4  (cytosol)
   Genes: 1265620.3.3267_9.peg or 1265620.3.3268_9.peg

8. S adenosyl L methionine precorrin 1 C methyltransferase (P1CM)
   S-Adenosyl-L-methionine + Precorrin 1 <-> S-Adenosyl-L-homocysteine + dihydrosirohydrochlorin  (cytosol)
   Genes: SA68_RS15545

9. S adenosyl L methionine uroporphyrinogen III C methyltransferase (UPP3MT3)
   S-Adenosyl-L-methionine + Uroporphyrinogen III <-> S-Adenosyl-L-homocysteine + H+ + Precorrin 1  (cytosol)
   Genes: SA68_RS15545

10. precorrin-2 C20-methyltransferase (PC20M), EC 2.1.1.130
   S-Adenosyl-L-methionine + dihydrosirohydrochlorin -> S-Adenosyl-L-homocysteine + H+ + Precorrin 3 A  (cytosol)
   Genes: 1265620.3.3271.peg

11. sirohydrochlorin dehydrogenase (NAD) (SHCHD2), EC 1.3.1.76, 2.1.1.107
   dihydrosirohydrochlorin + NAD+ -> H+ + NADH + sirohydrochlorin  (cytosol)
   Genes: 1265620.3.1900_1.peg or 1265620.3.1900_1.peg

12. sirohydrochlorin cobaltochelatase, irreversible (SHCHCC2), EC 4.99.1.3
   Co2+ + sirohydrochlorin -> cobalt-precorrin 2 + H+  (cytosol)
   Genes: 1265620.3.3270_3.peg

13. sirohydrochlorin ferrochelatase (SHCHF), EC 2.1.1.107, 1.3.1.76, 4.99.1.4
   Fe2+ + sirohydrochlorin -> 3 H+ + Siroheme  (cytosol)
   Genes: SA68_RS15545 or SA68_RS21685

14. precorrin-4 C11-methyltransferase (CPC4MT), EC 2.1.1.133
   S-Adenosyl-L-methionine + cobalt-precorrin 4 -> S-Adenosyl-L-homocysteine + cobalt-precorrin 5 + H+  (cytosol)

15. precorrin-5 C1-methyltransferase (CPC5MT), EC 2.1.1.-
   S-Adenosyl-L-methionine + cobalt-precorrin 5 + H2O -> Acetaldehyde + S-Adenosyl-L-homocysteine + cobalt-precorrin 6 + H+  (cytosol)

16. precorrin-6A reductase (CPC6R), EC 1.3.1.54
   cobalt-precorrin 6 + H+ + NADPH -> cobalt-dihydro-precorrin 6 + NADP+  (cytosol)
   Genes: 1265620.3.3269_15.peg

17. precorrin-6Y C5,15-methyltransferase (decarboxylating) (CPC6MT), EC 2.1.1.132
   2 S-Adenosyl-L-methionine + cobalt-dihydro-precorrin 6 -> 2 S-Adenosyl-L-homocysteine + CO2 + cobalt-precorrin 8 + H+  (cytosol)
   Genes: 1265620.3.3264.peg

18. precorrin-8X methylmutase (CPC8MM), EC 5.4.1.2
   cobalt-precorrin 8 <-> Cobyrinate  (cytosol)
   Genes: 1265620.3.3262_24.peg

19. Cob(II)yrinate a,c-diamide synthase (glutamine-hydrolysing) (CYRDAS), EC 6.3.1.-
   2 ATP + Cobyrinate + 2 L-glutamine + H2O -> 2 ADP + Cob(II)yrinate a,c diamide + 2 L-glutamate + H+ + Diphosphate  (cytosol)
   Genes: 1265620.3.3260_27.peg

20. cob(II)yrinic acid a,c-diamide reductase (CYRDAR), EC 1.16.8.1
   2 Cob(II)yrinate a,c diamide + NADH -> 2 Cob(I)yrinate a,c diamide + H+ + NAD+  (cytosol)

21. cob(I)yrinic acid a,c-diamide adenosyltransferase (CYRDAAT), EC 2.5.1.17
   ATP + Cob(I)yrinate a,c diamide + H+ -> Adenosyl cobyrinate diamide + triphosphate(5-)  (cytosol)
   Genes: 1265620.3.2587_31.peg or 1265620.3.3245_31.peg

22. adenosylcobyric acid synthase (glutamine-hydrolysing) (ADCYRS), EC 6.3.5.10
   Adenosyl cobyrinate diamide + 4 ATP + 4 L-glutamine + 4 H2O -> adenosyl-cobyric acid + 4 ADP + 4 L-glutamate + 4 H+ + 4 phosphate  (cytosol)
   Genes: 1265620.3.3276.peg

23. adenosylcobinamide-phosphate synthase (ADCPS1), EC 6.3.1.10
   adenosyl-cobyric acid + 1-Aminopropan-2-ol + ATP -> Adenosyl cobinamide + ADP + H+ + phosphate  (cytosol)
   Genes: 1265620.3.3085.peg

24. adenosylcobinamide-phosphate synthase (ADCPS2), EC 6.3.1.10
   adenosyl-cobyric acid + D-1-Aminopropan-2-ol O-phosphate + ATP -> Adenosyl cobinamide phosphate + ADP + H+ + phosphate  (cytosol)
   Genes: 1265620.3.3261.peg

25. Precorrin-5 C1-methyltransferase, step 2 (CPC5MT2)
   S-Adenosyl-L-methionine + Cobalt-precorrin-5b -> S-Adenosyl-L-homocysteine + cobalt-precorrin 6  (cytosol)
   Genes: 1265620.3.3263_13.peg

26. Oxygen Independent coproporphyrinogen-III oxidase (CPPPGO2), EC 1.3.99.22
   2 S-Adenosyl-L-methionine + Coproporphyrinogen III -> 2 CO2 + 2 5-Deoxyadenosine + 2 L-methionine + Protoporphyrinogen IX  (cytosol)
   Genes: SA68_RS22620

27. protoporphyrinogen oxidase (anaerobic) (PPPGO3), EC 1.3.3.4
   3 Fumarate + Protoporphyrinogen IX -> Protoporphyrin + 3 Succinate  (cytosol)
   Genes: SA68_RS25070

28. L threonine kinase (LTHRK), EC 2.7.1.177
   ATP + L-threonine -> ADP + H+ + L-Threonine O-3-phosphate  (cytosol)

29. threonine-phosphate decarboxylase (THRPD), EC 4.1.1.81
   H+ + L-Threonine O-3-phosphate -> D-1-Aminopropan-2-ol O-phosphate + CO2  (cytosol)
   Genes: 1265620.3.979.peg

30. precorrin-3B C17-methyltransferase (PC17M), EC 2.1.1.131
   S-Adenosyl-L-methionine + Precorrin 3B -> S-Adenosyl-L-homocysteine + 3 H+ + Precorrin 4  (cytosol)
   Genes: 1265620.3.3267_9.peg or 1265620.3.3268_9.peg

31. precorrin-4 C11-methyltransferase (PC11M), EC 2.1.1.133
   S-Adenosyl-L-methionine + Precorrin 4 -> S-Adenosyl-L-homocysteine + H+ + Precorrin 5  (cytosol)
   Genes: 1265620.3.3266.peg

32. precorrin-6A reductase (PC6AR), EC 1.3.1.54
   H+ + NADPH + Precorrin 6A -> NADP+ + Precorrin 6B  (cytosol)
   Genes: 1265620.3.3269_15.peg

33. precorrin-6Y C5,15-methyltransferase (decarboxylating) (PC6YM), EC 2.1.1.132
   2 S-Adenosyl-L-methionine + Precorrin 6B -> 2 S-Adenosyl-L-homocysteine + CO2 + 2 H+ + Precorrin 8  (cytosol)
   Genes: 1265620.3.3265_17.peg

34. precorrin-8X methylmutase (PC8XM), EC 5.4.1.2
   H+ + Precorrin 8 -> Hydrogenobyrinate  (cytosol)
   Genes: 1265620.3.3262_24.peg

35. Hydrogenobyrinate  <=> Hydrogenobyrinate a,c diamide (R05224), EC 6.3.5.9, 6.3.5.11
   2 ATP + 2 L-glutamine + H2O + Hydrogenobyrinate -> 2 ADP + 2 L-glutamate + H+ + Hydrogenobyrinate a,c diamide + Diphosphate  (cytosol)
   Genes: 1265620.3.3260_27.peg

36. alpha-ribazole 5-phosphate phosphatase (RZ5PP), EC 3.1.3.-
   N1-(5-Phospho-alpha-D-ribosyl)-5,6-dimethylbenzimidazole + H2O -> phosphate + N1-(alpha-D-ribosyl)-5,6-dimethylbenzimidazole  (cytosol)
   Genes: SA68_RS11365

Genes: 1265620.3.3277_35.peg, 1265620.3.3085.peg, 1265620.3.3261.peg, 1265620.3.3276.peg, SA68_RS21720, WP_000951827.1, SA68_RS09040, 1265620.3.3278_37.peg, SA68_RS18600, SA68_RS21545, 1265620.3.3267_9.peg, 1265620.3.3268_9.peg, 1265620.3.3263_13.peg, 1265620.3.3264.peg, 1265620.3.3269_15.peg, 1265620.3.3262_24.peg, SA68_RS22620, 1265620.3.2587_31.peg, 1265620.3.3245_31.peg, 1265620.3.3260_27.peg, SA68_RS15545, 1265620.3.3266.peg, 1265620.3.3271.peg, 1265620.3.3265_17.peg, SA68_RS25070, SA68_RS11365, 1265620.3.3270_3.peg, 1265620.3.1900_1.peg, SA68_RS21685, 1265620.3.979.peg